Purine synthesis in Helicobacter pylori R046Wa
Subsystem of AGORA2 Helicobacter pylori R046Wa, a genome-scale metabolic model of Helicobacter pylori R046Wa, version 2.01. It holds 11 reactions and 6 genes.
Reactions are grouped by the subsystem they have in other AGORA2 strains.

reaction | equation | compartment | EC | gene rule | PMID
ADSL1r: adenylsuccinate lyase | N6-(1,2-Dicarboxyethyl)-AMP <-> AMP + Fumarate | cytoplasm | 4.3.2.2 | OUO_RS03420 or WP_000893876.1 or WP_000893876.1 or OUO_RS03420 | -
ADSL2r: adenylosuccinate lyase | (S)-2-[5-Amino-1-(5-phospho-D-ribosyl)imidazole-4-carboxamido]succinate <-> 5-Amino-1-(5-Phospho-D-ribosyl)imidazole-4-carboxamide + Fumarate | cytoplasm | 4.3.2.2 | WP_000893876.1 or OUO_RS03420 or OUO_RS03420 or WP_000893876.1 | -
AICART: Phosphoribosylaminoimidazolecarboxamide Formyltransferase | 10-Formyltetrahydrofolate + 5-Amino-1-(5-Phospho-D-ribosyl)imidazole-4-carboxamide <-> 5-Formamido-1-(5-phospho-D-ribosyl)imidazole-4-carboxamide + 5,6,7,8-Tetrahydrofolate | cytoplasm | 2.1.2.3 | - | -
IMPC: IMP Cyclohydrolase | H2O + IMP <-> 5-Formamido-1-(5-phospho-D-ribosyl)imidazole-4-carboxamide | cytoplasm | 2.1.2.3, 3.5.4.10 | - | -
GLUPRT: Glutamine Phosphoribosyldiphosphate Amidotransferase | L-glutamine + H2O + 5-Phospho-alpha-D-ribose 1-diphosphate -> L-glutamate + Diphosphate + 5-Phospho-beta-D-ribosylamine | cytoplasm | 2.4.2.14 | OUO_RS08115 or WP_000658961.1 | -
PRAGS: phosphoribosylglycinamide synthetase | ATP + Glycine + 5-Phospho-beta-D-ribosylamine -> ADP + N1-(5-Phospho-D-ribosyl)glycinamide + H+ + phosphate | cytoplasm | 6.3.4.13 | 1145116.3.1118.peg | -
GARFTi: phosphoribosylglycinamide formyltransferase, irreversible | 10-Formyltetrahydrofolate + N1-(5-Phospho-D-ribosyl)glycinamide -> N2-Formyl-N1-(5-phospho-D-ribosyl)glycinamide + H+ + 5,6,7,8-Tetrahydrofolate | cytoplasm | 2.1.2.2 | - | -
PRFGS: Phosphoribosylformylglycinamidine Synthase | ATP + N2-Formyl-N1-(5-phospho-D-ribosyl)glycinamide + L-glutamine + H2O -> ADP + 2-(Formamido)-N1-(5-phospho-D-ribosyl)acetamidine + L-glutamate + H+ + phosphate | cytoplasm | 6.3.5.3 | - | -
PRAIS: phosphoribosylaminoimidazole synthase | ATP + 2-(Formamido)-N1-(5-phospho-D-ribosyl)acetamidine -> ADP + 5-amino-1-(5-phospho-D-ribosyl)imidazole + 2 H+ + phosphate | cytoplasm | 6.3.3.1 | 1145116.3.195_11.peg | -
AIRC4: Phosphoribosylaminoimidazole carboxylase | 5-amino-1-(5-phospho-D-ribosyl)imidazole + ATP + Bicarbonate -> 5-amino-1-(5-phospho-D-ribosyl)imidazole-4-carboxylate + ADP + H+ + phosphate | cytoplasm | 4.1.1.21 | - | -
PRASCSi: phosphoribosylaminoimidazolesuccinocarboxamide synthase | 5-amino-1-(5-phospho-D-ribosyl)imidazole-4-carboxylate + L-aspartate + ATP -> (S)-2-[5-Amino-1-(5-phospho-D-ribosyl)imidazole-4-carboxamido]succinate + ADP + H+ + phosphate | cytoplasm | 6.3.2.6 | - | -